De Novo Triacylglycerol Biosynthesis TG(16:0/22:2(13Z,16Z)/18:0) (SMP0018021, PW018896)

Organism: Homo sapiens
Category: Metabolic

Steps:
1. NADH + Dihydroxyacetone phosphate + Hydrogen Ion => NAD + Glycerol 3-phosphate; catalyst: Glycerol-3-phosphate dehydrogenase [NAD(+)], cytoplasmic (GPD1)
2. Palmityl-CoA + Glycerol 3-phosphate => Coenzyme A + LPA(16:0/0:0); catalyst: Glycerol-3-phosphate acyltransferase 1, mitochondrial (GPAM)
3. LPA(16:0/0:0) + Docosadienoyl-CoA => Coenzyme A + PA(16:0/22:2(13Z,16Z)); catalyst: 1-acyl-sn-glycerol-3-phosphate acyltransferase alpha (AGPAT1)
4. PA(16:0/22:2(13Z,16Z)) + Water => DG(16:0/22:2(13Z,16Z)/0:0) + Phosphate; catalyst: Phosphatidate phosphatase LPIN1 (LPIN1)
5. DG(16:0/22:2(13Z,16Z)/0:0) + Stearoyl-CoA => Coenzyme A + TG(16:0/22:2(13Z,16Z)/18:0); catalyst: Diacylglycerol O-acyltransferase 1 (DGAT1)

Linked pathways:
Glycolysis via Dihydroxyacetone phosphate

Proteins:
Glycerol-3-phosphate acyltransferase 1, mitochondrial (GPAM, Q9HCL2); Glycerol-3-phosphate dehydrogenase [NAD(+)], cytoplasmic (GPD1, P21695); 1-acyl-sn-glycerol-3-phosphate acyltransferase alpha (AGPAT1, Q99943); Diacylglycerol O-acyltransferase 1 (DGAT1, O75907); Phosphatidate phosphatase LPIN1 (LPIN1, Q14693)

Metabolites:
Coenzyme A; DG(16:0/22:2(13Z,16Z)/0:0); Dihydroxyacetone phosphate; Docosadienoyl-CoA; Glycerol 3-phosphate; Hydrogen Ion; LPA(16:0/0:0); NAD; NADH; PA(16:0/22:2(13Z,16Z)); Palmityl-CoA; Phosphate; Stearoyl-CoA; TG(16:0/22:2(13Z,16Z)/18:0); Water

Summary:
A triglyceride (TG, triacylglycerol, TAG, or triacylglyceride) is an ester derived from glycerol and three fatty acids. Triglycerides are the main constituents of body fat in humans and other animals, as well as vegetable fat. They are also present in the blood to enable the bidirectional transference of adipose fat and blood glucose from the liver, and are a major component of human skin oils. (Wikipedia) De novo biosynthesis of triglycerides is also known as the phosphatidic acid pathway, and it is mainly associated with the liver and adipose tissue. All membrane-localized enzymes are coloured dark green in the image. First, dihydroxyacetone phosphate (or glycerone phosphate) from glycolysis is used by the cytosolic enzyme glycerol-3-phosphate dehydrogenase [NAD(+)] to synthesize sn-glycerol 3-phosphate. Second, the mitochondrial outer membrane enzyme glycerol-3-phosphate acyltransferase esterifies an acyl-group to the sn-1 position of sn-glycerol 3-phosphate to form 1-acyl-sn-glycerol 3-phosphate (lysophosphatidic acid or LPA). The next three steps are localized to the endoplasmic reticulum membrane. The enzyme 1-acyl-sn-glycerol-3-phosphate acyltransferase converts LPA into phosphatidic acid (1,2-diacyl-sn-glycerol 3-phosphate) by esterifying an acyl-group to the sn-2 position of the glycerol backbone. Next, magnesium-dependent phosphatidate phosphatase catalyzes the conversion of phosphatidic acid into diacylglycerol. Last, the enzyme diacylglycerol O-acyltransferase synthesizes triacylglycerol from diacylglycerol and a fatty acyl-CoA.

References:
PMID 18238778, PMID 21873652, PMID 16214399, PMID 8944226, PMID 24549054, PMID 7772607, PMID 14702039, PMID 17974005